# Glycerophospholipid metabolism - Marinobacter sp. MMG032
KEGG pathway mamm00564
Organism: Marinobacter sp. MMG032 (Prokaryotes > Bacteria > other Gammaproteobacteria > Marinobacter)
Genes are placed on KEGG's reference pathway by orthology. The organism may not use every step.
Only part of this genome's gene assignments is listed here.
Class: Metabolism > Lipid metabolism

Phosphatidylethanolamine (PE) biosynthesis, PA => PS => PE (module M00093, complete in this genome):
1. Phosphatidate => CDP-diacylglycerol. CTP + Phosphatidate <=> Diphosphate + CDP-diacylglycerol (R01799, EC 2.7.7.41). Catalysed by phosphatidate cytidylyltransferase: ABNF92_03965.
2. CDP-diacylglycerol => Phosphatidylserine. CDP-diacylglycerol + L-Serine <=> CMP + Phosphatidylserine (R01800, EC 2.7.8.8). Catalysed by CDP-diacylglycerol---serine O-phosphatidyltransferase: pssA (ABNF92_06625).
3. Phosphatidylserine => Phosphatidylethanolamine. Phosphatidylserine <=> Phosphatidylethanolamine + CO2 (R02055, EC 4.1.1.65). Catalysed by phosphatidylserine decarboxylase: asd (ABNF92_16645).

Further reactions:
* Phosphatidylcholine => 1-Acyl-sn-glycero-3-phosphocholine. Phosphatidylcholine + H2O <=> 1-Acyl-sn-glycero-3-phosphocholine + Fatty acid (R01315, EC 3.1.1.4). Catalysed by phospholipase A1/A2: ABNF92_08625.
* Phosphatidylcholine => 2-Acyl-sn-glycero-3-phosphocholine. Phosphatidylcholine + H2O <=> 2-Acyl-sn-glycero-3-phosphocholine + Fatty acid (R01316, EC 3.1.1.32). Catalysed by phospholipase A1/A2: ABNF92_08625.
* sn-Glycero-3-phosphocholine => sn-Glycerol 3-phosphate + Choline. sn-Glycero-3-phosphocholine + H2O <=> Choline + sn-Glycerol 3-phosphate (R01030, EC 3.1.4.46). Catalysed by glycerophosphoryl diester phosphodiesterase: ABNF92_11870.
* sn-Glycerol 3-phosphate => 1-Acyl-sn-glycerol 3-phosphate. sn-Glycerol 3-phosphate + Acyl-CoA <=> 1-Acyl-sn-glycerol 3-phosphate + CoA (R00851, EC 2.3.1.15). Catalysed by glycerol-3-phosphate O-acyltransferase: plsB (ABNF92_05570).
* sn-Glycerol 3-phosphate => CDP-glycerol. CTP + sn-Glycerol 3-phosphate <=> Diphosphate + CDP-glycerol (R00856, EC 2.7.7.39). Catalysed by glycerol-3-phosphate cytidylyltransferase: ABNF92_17175.
* sn-Glycerol 3-phosphate => 1-Acyl-sn-glycerol 3-phosphate. Acyl phosphate + sn-Glycerol 3-phosphate <=> 1-Acyl-sn-glycerol 3-phosphate + Orthophosphate (R12241, EC 2.3.1.275). Catalysed by acyl phosphate:glycerol-3-phosphate acyltransferase: plsY (ABNF92_07720).
* Phosphatidylserine => 2-Acyl-sn-glycero-3-phosphoserine. Phosphatidylserine + H2O <=> 2-Acyl-sn-glycero-3-phosphoserine + Fatty acid (R04034, EC 3.1.1.32). Catalysed by phospholipase A1/A2: ABNF92_08625.
* Ethanolamine <=> Acetaldehyde. Ethanolamine <=> Acetaldehyde + Ammonia (R00749, EC 4.3.1.7). Catalysed by ethanolamine ammonia-lyase large subunit: ABNF92_09100; ethanolamine ammonia-lyase small subunit: eutC (ABNF92_09095).
* Phosphatidylethanolamine => 1-Acyl-sn-glycero-3-phosphoethanolamine. Phosphatidylethanolamine + H2O <=> 1-Acyl-sn-glycero-3-phosphoethanolamine + Fatty acid (R02053, EC 3.1.1.4). Catalysed by phospholipase A1/A2: ABNF92_08625.
* sn-Glycero-3-phosphoethanolamine => Ethanolamine + sn-Glycerol 3-phosphate. sn-Glycero-3-phosphoethanolamine + H2O <=> Ethanolamine + sn-Glycerol 3-phosphate (R01470, EC 3.1.4.46). Catalysed by glycerophosphoryl diester phosphodiesterase: ABNF92_11870.
* Phosphatidylethanolamine => 2-Acyl-sn-glycero-3-phosphoethanolamine. Phosphatidylethanolamine + H2O <=> 2-Acyl-sn-glycero-3-phosphoethanolamine + Fatty acid (R02054, EC 3.1.1.32). Catalysed by phospholipase A1/A2: ABNF92_08625.
* CDP-diacylglycerol => Phosphatidylglycerophosphate. CDP-diacylglycerol + sn-Glycerol 3-phosphate <=> CMP + Phosphatidylglycerophosphate (R01801, EC 2.7.8.5). Catalysed by CDP-diacylglycerol---glycerol-3-phosphate 3-phosphatidyltransferase: pgsA (ABNF92_01565).
* Phosphatidylglycerol => Cardiolipin. 2 Phosphatidylglycerol <=> Cardiolipin + Glycerol (R07390, EC 2.7.8.-). Catalysed by cardiolipin synthase A/B: cls (ABNF92_08400).

Modules complete in this genome:
* Phosphatidylethanolamine (PE) biosynthesis, PA => PS => PE (M00093)
